Tryptophan synthesis in Yersinia pestis CO92
Subsystem of Yersinia pestis CO92 SEED model (ModelSEED/ProjectNotebooks), a genome-scale metabolic model of Yersinia pestis CO92. It holds 9 reactions and 8 genes.

reaction | equation | compartment | EC | gene rule | PMID
rxn00727: Chorismate pyruvate-lyase (amino-accepting) | L-Glutamine + Chorismate → Pyruvate + L-Glutamate + H+ + Anthranilate | cytosol | 4.1.3.27 | peg.2049 or (peg.2264 and peg.2265) | -
rxn00791: N-(5-Phospho-D-ribosyl)anthranilate:pyrophosphate | Anthranilate + PRPP → PPi + N-5-phosphoribosyl-anthranilate | cytosol | 2.4.2.18 | peg.2263 | -
rxn02508: N-(5-Phospho-beta-D-ribosyl)anthranilate ketol-isomerase | N-5-phosphoribosyl-anthranilate ⇌ 1-(2-carboxyphenylamino)-1-deoxyribulose 5-phosphate | cytosol | 5.3.1.24 | peg.2262 | -
rxn02507: 1-(2-Carboxyphenylamino)-1-deoxy-D-ribulose-5-phosphate | H+ + 1-(2-carboxyphenylamino)-1-deoxyribulose 5-phosphate → H2O + CO2 + Indoleglycerol phosphate | cytosol | 4.1.1.48 | peg.2262 | -
rxn01682: (1S,2R)-1-C-(indol-3-yl)glycerol 3-phosphate | Indoleglycerol phosphate ⇌ Glyceraldehyde3-phosphate + indol | cytosol | 4.1.2.8 | peg.2260 and peg.2261 | -
rxn01964: L-Serine hydro-lyase (adding indoleglycerol-phosphate) | L-Serine + Indoleglycerol phosphate ⇌ H2O + L-Tryptophan + Glyceraldehyde3-phosphate | cytosol | 4.2.1.20 | peg.2260 and peg.2261 | -
rxn00474: L-Serine hydro-lyase (adding indoleglycerol-phosphate) | L-Serine + indol ⇌ H2O + L-Tryptophan | cytosol | 4.2.1.20 | peg.2260 and peg.2261 | -
rxn03175: N-(5'-Phospho-D-ribosylformimino)-5-amino-1- | phosphoribosylformiminoaicar-phosphate ⇌ phosphoribulosylformimino-AICAR-phosphate | cytosol | 5.3.1.16 | peg.1646 | -
rxn00726: Chorismate pyruvate-lyase (amino-accepting) | NH3 + Chorismate → H2O + Pyruvate + H+ + Anthranilate | cytosol | 4.1.3.27 | peg.2049 or (peg.2264 and peg.2265) | -

Genes: peg.2049, peg.2264, peg.2265, peg.1646, peg.2260, peg.2261, peg.2262, peg.2263